One subsystem of Path2Models BMID000000142709, a genome-scale metabolic model of Methylophaga sp. (strain JAM7): 10 reactions and 8 genes.
The model assigns no subsystems; reactions are grouped by the KEGG pathway of their KEGG reaction, so a group may be only a fragment of its pathway. Arrows are two-way because the pipeline did not curate directions.

1. R07765, EC 1.3.1.93
   H(+) + NADH(2-) + (2E)-Octadecenoyl-[acp] <-> Octadecanoyl-[acyl-carrier protein] + NAD(+)  (intracellular)
   Genes: Q7C_2516

2. Acyl-[acyl-carrier-protein],hydrogen-donor:oxygen oxidoreductase, EC 1.14.19.2
   Oleoyl-[acyl-carrier protein] + 2 H2O + an oxidized electron acceptor <-> Octadecanoyl-[acyl-carrier protein] + AH2 + dioxygen  (intracellular)
   Genes: Q7C_338

3. steroyl-CoA,hydrogen-donor:oxygen oxidoreductase, EC 1.14.19.1
   2 H(+) + 2 ferrocytochrome b5 + stearoyl-CoA(4-) + dioxygen <-> 2 ferricytochrome b5 + 2 H2O + oleoyl-CoA(4-)  (intracellular)
   Genes: Q7C_338

4. Oleoyl-CoA hydrolase, EC 3.1.2.-, 3.1.2.2, 3.1.2.20
   H2O + oleoyl-CoA(4-) <-> H(+) + CoA + oleate  (intracellular)
   Genes: Q7C_2546

5. R07764, EC 4.2.1.134
   H2O + (2E)-Octadecenoyl-[acp] <-> 3-Hydroxyoctadecanoyl-[acp]  (intracellular)
   Genes: Q7C_712

6. R07763, EC 1.1.1.100
   H(+) + 3-Oxostearoyl-[acp] + NADPH <-> 3-Hydroxyoctadecanoyl-[acp] + NADP(+)  (intracellular)
   Genes: Q7C_2682

7. R07759, EC 1.1.1.-, 1.1.1.211, 1.1.1.330
   H(+) + 3-oxooctadecanoyl-CoA(4-) + NADPH <-> 3-hydroxyoctadecanoyl-CoA(4-) + NADP(+)  (intracellular)
   Genes: Q7C_2682

8. R07762, EC 2.3.1.179, 2.3.1.199, 2.3.1.41
   CO(2) + 3-Oxostearoyl-[acp] + holo-[acyl-carrier protein] <-> carboxyacetyl-[acyl-carrier protein] + palmitoyl-[acyl-carrier protein]  (intracellular)
   Genes: Q7C_2684 or Q7C_699

9. Stearoyl-CoA hydrolase, EC 3.1.2.2, 3.1.2.20
   H2O + stearoyl-CoA(4-) <-> H(+) + CoA + stearate  (intracellular)
   Genes: Q7C_2546

10. Palmitoyl-CoA hydrolase, EC 3.1.2.2, 3.1.2.22
   H2O + palmitoyl-CoA <-> H(+) + palmitate + CoA  (intracellular)
   Genes: Q7C_2546 or Q7C_2531

Subsystem: Biosynthesis of unsaturated fatty acids